Glycolysis/Gluconeogenesis in an organism or community that the file does not name
Subsystem of iNX1344_original (zoey-rw/soil_microbe_GEMs), a genome-scale metabolic model of an organism or community that the file does not name. It holds 14 reactions and 19 genes.

- M00004 + M00233 => M00003 + M00009 + M00117 in the cytosol. Rnxatu0634, encoded by Atu3737.
- M00079 + M00009 + M00602 => M00084 + M00013 in the cytosol. Rnxatu0638, encoded by Atu2115.
- M00084 => M00091 in the cytosol. Rnxatu0639, encoded by Atu0404.
- M00091 => M00102 in the cytosol. Rnxatu0633, encoded by Atu4074.
- M00009 + M00179 => M00102 in the cytosol. GLCP, encoded by Atu4078 or Atu4078. Closed in the default model.
- M00117 => M00110 in the cytosol. TPI, encoded by Atu1620.
- M00110 + M00117 => M00602 in the cytosol. Rnxatu0641, encoded by Atu3740.
- M00001 + M00073 => M00575 in the cytosol. ENO, encoded by Atu1426.
- M00079 + M00004 + M00083 => M00003 + M00442 in the cytosol. Rnxatu0644, encoded by Atu0626 or Atu1595 or Atu1670 or Atu2151 or Atu4289 or Atu5240.
- M00002 + M00218 => M00008 + M00091 in the cytosol. Rnxatu0635, encoded by Atu0184. Closed in the default model.
- M00079 + M00008 + M00073 => M00022 + M00002 in the cytosol. Rnxatu0640, encoded by Atu3762. Closed in the default model.
- M00002 + M00034 + M00010 => M00020 + M00013 + M00024 in the cytosol. ACS, encoded by Atu2745. Closed in the default model.
- M00008 + M00233 => M00194 + M00002 in the cytosol. Rnxatu0642, encoded by Atu3739.
- M00194 => M00575 in the cytosol. Rnxatu0643, encoded by Atu3469.